Organism: Mus musculus
Category: Metabolic
Propagated by homology from PW036405

Reactions
1. NADH + Dihydroxyacetone phosphate + Hydrogen Ion => NAD + Glycerol 3-phosphate; catalyst: Glycerol-3-phosphate dehydrogenase [NAD(+)], cytoplasmic (Gpd1)
2. Heneicosanoyl-CoA + Glycerol 3-phosphate => Coenzyme A + LPA(21:0/0:0); catalyst: Glycerol-3-phosphate acyltransferase 1, mitochondrial (Gpam)
3. Transport: LPA(21:0/0:0) [Mitochondrial Outer Membrane] => LPA(21:0/0:0) [Endoplasmic Reticulum Membrane]
4. LPA(21:0/0:0) + Octanoyl-CoA => Coenzyme A + PA(21:0/8:0); catalyst: 1-acyl-sn-glycerol-3-phosphate acyltransferase beta (Agpat2)
5. Water + PA(21:0/8:0) => DG(21:0/8:0/0:0) + Phosphate; catalyst: Phosphatidate phosphatase LPIN1 (Lpin1)
6. Anteisoheptadecanoyl-CoA + DG(21:0/8:0/0:0) => Coenzyme A + TG(21:0/8:0/a-17:0); catalyst: Diacylglycerol O-acyltransferase 1 (Dgat1)

Linked pathways
Glycolysis via Dihydroxyacetone phosphate

Proteins
Diacylglycerol O-acyltransferase 1 (Dgat1, Q9Z2A7); Glycerol-3-phosphate acyltransferase 1, mitochondrial (Gpam, Q61586); Phosphatidate phosphatase LPIN1 (Lpin1, Q91ZP3); 1-acyl-sn-glycerol-3-phosphate acyltransferase beta (Agpat2, Q8K3K7); Glycerol-3-phosphate dehydrogenase [NAD(+)], cytoplasmic (Gpd1, P13707)

Metabolites
Anteisoheptadecanoyl-CoA; Coenzyme A; DG(21:0/8:0/0:0); Dihydroxyacetone phosphate; Glycerol 3-phosphate; Heneicosanoyl-CoA; Hydrogen Ion; LPA(21:0/0:0); NAD; NADH; Octanoyl-CoA; PA(21:0/8:0); Phosphate; TG(21:0/8:0/a-17:0); Water

Summary
A triglyceride (TG, triacylglycerol, TAG, or triacylglyceride) is an ester derived from glycerol and three fatty acids. Triglycerides are the main constituents of body fat in humans and other animals, as well as vegetable fat. They are also present in the blood to enable the bidirectional transference of adipose fat and blood glucose from the liver, and are a major component of human skin oils (Wikipedia). De novo biosynthesis of triglycerides is also known as the phosphatidic acid pathway, and it is mainly associated with the liver and adipose tissue. All membrane-localized enzymes are coloured dark green in the image. First, dihydroxyacetone phosphate (or glycerone phosphate) from glycolysis is used by the cytosolic enzyme glycerol-3-phosphate dehydrogenase [NAD(+)] to synthesize sn-glycerol 3-phosphate. Second, the mitochondrial outer membrane enzyme glycerol-3-phosphate acyltransferase esterifies an acyl-group to the sn-1 position of sn-glycerol 3-phosphate to form 1-acyl-sn-glycerol 3-phosphate (lysophosphatidic acid or LPA). The next three steps are localized to the endoplasmic reticulum membrane. The enzyme 1-acyl-sn-glycerol-3-phosphate acyltransferase converts LPA into phosphatidic acid (1,2-diacyl-sn-glycerol 3-phosphate) by esterifying an acyl-group to the sn-2 position of the glycerol backbone. Next, magnesium-dependent phosphatidate phosphatase catalyzes the conversion of phosphatidic acid into diacylglycerol. Last, the enzyme diacylglycerol O-acyltransferase synthesizes triacylglycerol from diacylglycerol and a fatty acyl-CoA.

References
PMID 8944226

Pathway: De Novo Triacylglycerol Biosynthesis TG(21:0/8:0/a-17:0) (SMP0102280, PW103320)